Cardiolipin Biosynthesis CL(i-12:0/16:0/a-17:0/18:2(9Z,11Z)) (SMP0315138)

Organism: Mus musculus
Category: Metabolite Pathway / Metabolic

Summary
Cardiolipin (CL) is an important component of the inner mitochondrial membrane where it constitutes about 20% of the total lipid composition. It is essential for the optimal function of numerous enzymes that are involved in mitochondrial energy metabolism (Wikipedia). Cardiolipin biosynthesis occurs mainly in the mitochondria, but there also exists an alternative synthesis route for CDP-diacylglycerol that takes place in the endoplasmic reticulum. This second route may supplement this pathway. All membrane-localized enzymes are coloured dark green in the image. First, dihydroxyacetone phosphate (or glycerone phosphate) from glycolysis is used by the cytosolic enzyme glycerol-3-phosphate dehydrogenase [NAD(+)] to synthesize sn-glycerol 3-phosphate. Second, the mitochondrial outer membrane enzyme glycerol-3-phosphate acyltransferase esterifies an acyl-group to the sn-1 position of sn-glycerol 3-phosphate to form 1-acyl-sn-glycerol 3-phosphate (lysophosphatidic acid or LPA). Third, the enzyme 1-acyl-sn-glycerol-3-phosphate acyltransferase converts LPA into phosphatidic acid (PA or 1,2-diacyl-sn-glycerol 3-phosphate) by esterifying an acyl-group to the sn-2 position of the glycerol backbone. PA is then transferred to the inner mitochondrial membrane to continue cardiolipin synthesis. Fourth, magnesium-dependent phosphatidate cytidylyltransferase catalyzes the conversion of PA into CDP-diacylglycerol. Fifth, CDP-diacylglycerol--glycerol-3-phosphate 3-phosphatidyltransferase synthesizes phosphatidylglycerophosphate (PGP). Sixth, phosphatidylglycerophosphatase and protein-tyrosine phosphatase dephosphorylates PGP to form phosphatidylglycerol (PG). Last, cardiolipin synthase catalyzes the synthesis of cardiolipin by transferring a phosphatidyl group from a second CDP-diacylglycerol to PG. It requires a divalent metal cation cofactor.

Reactions among these elements
1. Dihydroxyacetone phosphate + NADH => Glycerol 3-phosphate + NAD; catalysed by Glycerol-3-phosphate dehydrogenase [NAD(+)], cytoplasmic (Gpd1)
2. Isododecanoyl-CoA + Glycerol 3-phosphate => Coenzyme A + LysoPA(i-12:0/0:0); catalysed by Glycerol-3-phosphate acyltransferase

Proteins
Glycerol-3-phosphate dehydrogenase [NAD(+)], cytoplasmic (Gpd1, P13707); Glycerol-3-phosphate dehydrogenase [NAD(+)], cytoplasmic (Gpd1, Q5DTS5); 1-Acyl-sn-glycerol-3-phosphate acyltransferase epsilon (Agpat5, Q9D1E8); 1-acyl-sn-glycerol-3-phosphate acyltransferase epsilon (Agpat5, Q8CGN6); Phosphatidate cytidylyltransferase 2 (Cds2, Q99L43); Phosphatidate cytidylyltransferase 2 (Cds2, Q6NSU1); CDP-diacylglycerol--glycerol-3-phosphate 3-phosphatidyltransferase, mitochondrial (Pgs1, Q8BHF7); CDP-diacylglycerol--glycerol-3-phosphate 3-phosphatidyltransferase, mitochondrial (Pgs1, Q8R4R7); Phosphatidylglycerophosphatase and protein-tyrosine phosphatase 1 (Ptpmt1, Q66GT5); Phosphatidylglycerophosphatase and protein-tyrosine phosphatase 1 (Ptpmt1, Q9D622); Glycerol-3-phosphate acyltransferase; Cardiolipin synthase

Genes in the diagram
Gpam, Crls1

Metabolites
CDP-DG(a-17:0/18:2(9Z,11Z)); Coenzyme A; Cytidine monophosphate; Cytidine triphosphate; Dihydroxyacetone phosphate; Glycerol 3-phosphate; Hydrogen Ion; Isododecanoyl-CoA; LysoPA(i-12:0/0:0); NAD; NADH; PG(16:0/16:0); Phosphate; Pyrophosphate; Water

References
PMID 3027100, PMID 3755721, PMID 3015943, PMID 1721057, PMID 16682971, PMID 16141072